One subsystem of Path2Models BMID000000142165, a genome-scale metabolic model of Chlamydia trachomatis IU888: 1 reaction and 1 gene.
The model assigns no subsystems; reactions are grouped by the KEGG pathway of their KEGG reaction, so a group may be only a fragment of its pathway. Arrows are two-way because the pipeline did not curate directions.

reaction | equation | compartment | EC | gene rule | PMID
L-arginine carboxy-lyase (agmatine-forming) | H(+) + L-argininium(1+) <-> CO(2) + agmatinium(2+) | intracellular | 4.1.1.19 | MetaCyc_GJU4_394_MONOMER | -

Subsystem: Arginine and proline metabolism